Cardiolipin Biosynthesis CL(12:0/12:0/20:1(11Z)/24:1(9Z)) (PW006071)

Organism: Saccharomyces cerevisiae S288C
Source: YMDB

Proteins:
Probable 1-acyl-sn-glycerol-3-phosphate acyltransferase (SLC1, YDL052C, P33333); Glycerol-3-phosphate O-acyltransferase 1 (GPT1, YBL011W, P32784); Glycerol-3-phosphate O-acyltransferase 2 (GPT2, YKR067W, P36148); Lysophospholipid acyltransferase (ALE1, YOR175C, Q08548); CDP-diacylglycerol--glycerol-3-phosphate 3-phosphatidyltransferase (PGS1, YCL004W, P25578); Phosphatidate cytidylyltransferase (CDS1, YBR029C, P38221); Cardiolipin synthase (CRD1, YDL142C, Q07560); Lipase 5 (TGL5, YOR081C, Q12043); Lipase 4 (TGL4, YKR089C, P36165); Phosphatidylglycerophosphatase GEP4, mitochondrial (GEP4, YHR100C, P38812); Taz1p (N1NWI7); Cld1p (N1P9W4); Mitochondrial distribution and morphology protein 35 (MDM35, YKL053C-A, O60200); Mitochondrial distribution and morphology protein 10 (MDM10, YAL010C, P18409); Maintenance of mitochondrial morphology protein 1 (MMM1, YLL006W, P41800); Mitochondrial distribution and morphology protein 34 (MDM34, YGL219C, P53083); Phosphatidate cytidylyltransferase, mitochondrial (TAM41, YGR046W, P53230); Protein UPS1, mitochondrial (UPS1, YLR193C, Q05776); Lysophosphatidic acid:oleoyl-CoA acyltransferase 1 (LOA1, YPR139C, Q06508); Mitochondrial distribution and morphology protein 12 (MDM12, YOL009C, Q92328)

Metabolites:
Coenzyme A; Glycerol 3-phosphate; Pyrophosphate; LPA(16:0/0:0); Cytidine triphosphate; Palmityl-CoA; Dihydroxyacetone phosphate; Cytidine monophosphate; NADPH; NADP; hexadec-2-enoyl-CoA; palmitoyl-CoA; hydron; water; phosphate; PA(16:0/16:1(9Z)); CL(12:0/12:0/20:1(11Z)/24:1(9Z)); 1-MLCL(0:0/16:0/16:0/16:0); 2-MLCL(12:0/12:0/20:1(11Z)/0:0); CDP-DG(12:0/12:0); CDP-DG(20:1(11Z)/24:1(9Z)); PA(12:0/12:0); PG(12:0/12:0); Glycerone phosphate; PGP(12:0/12:0)

Reactions of these enzymes among the pathway's metabolites:
1. PA(12:0/12:0) + Hydrogen Ion + Cytidine triphosphate => Pyrophosphate + CDP-DG(12:0/12:0); enzyme: Phosphatidate cytidylyltransferase (CDS1), Phosphatidate cytidylyltransferase, mitochondrial (TAM41)
2. CDP-DG(12:0/12:0) + Glycerol 3-phosphate => PGP(12:0/12:0) + Hydrogen Ion + Cytidine monophosphate; enzyme: CDP-diacylglycerol--glycerol-3-phosphate 3-phosphatidyltransferase (PGS1)
3. PGP(12:0/12:0) + Water => Phosphate + PG(12:0/12:0); enzyme: Phosphatidylglycerophosphatase GEP4, mitochondrial (GEP4)
4. PG(12:0/12:0) + CDP-DG(20:1(11Z)/24:1(9Z)) => Cytidine monophosphate + Hydrogen Ion + CL(12:0/12:0/20:1(11Z)/24:1(9Z)); enzyme: Cardiolipin synthase (CRD1)
5. CL(12:0/12:0/20:1(11Z)/24:1(9Z)) => 1-MLCL(0:0/16:0/16:0/16:0); enzyme: Cld1p (N1P9W4)
6. 2-MLCL(12:0/12:0/20:1(11Z)/0:0) => CL(12:0/12:0/20:1(11Z)/24:1(9Z)); enzyme: Taz1p (N1NWI7)